Purine metabolism in Shewanella baltica
Subsystem of Shewanella_baltica_S15_bc12__testmultiplegenomes_RAST_fbamodel_SEED_model (TheMEMOLab/SalmonMicrobialGenomeAtlas_SMGA), a genome-scale metabolic model of Shewanella baltica. It holds 72 reactions and 59 genes.
The model file names no subsystems; reactions are grouped by the subsystem or pathway that their identifiers have in BiGG, VMH, KEGG or MetaCyc, so a group may be only a fragment of its pathway.

1. ATP:AMP phosphotransferase, EC 2.7.4.3
   ATP + AMP + H+ <=> 2 ADP  (cytosol_0)
   Genes: Shewanella_baltica_S15_bc12__testmultiplegenomes.RAST.CDS.2657

2. ATP:sulfate adenylyltransferase, EC 2.7.7.4
   ATP + Sulfate <=> PPi + APS  (cytosol_0)
   Genes: Shewanella_baltica_S15_bc12__testmultiplegenomes.RAST.CDS.3589 or Shewanella_baltica_S15_bc12__testmultiplegenomes.RAST.CDS.3588

3. ATP:adenylylsulfate 3'-phosphotransferase, EC 2.7.1.25
   ATP + APS => ADP + 3-phosphoadenylylsulfate + H+  (cytosol_0)
   Genes: Shewanella_baltica_S15_bc12__testmultiplegenomes.RAST.CDS.3586

4. XTP pyrophosphohydrolase, EC 3.6.1.-, 3.6.1.19, 3.6.1.66
   H2O + XTP => PPi + 2 H+ + XMP  (cytosol_0)
   Genes: Shewanella_baltica_S15_bc12__testmultiplegenomes.RAST.CDS.1353

5. Xanthosine-5'-phosphate:L-glutamine amido-ligase (AMP-forming), EC 6.3.5.2
   H2O + ATP + L-Glutamine + XMP => PPi + AMP + L-Glutamate + 3 H+ + GMP  (cytosol_0)
   Genes: Shewanella_baltica_S15_bc12__testmultiplegenomes.RAST.CDS.3152 or Shewanella_baltica_S15_bc12__testmultiplegenomes.RAST.CDS.3152

6. Guanosine 5'-monophosphate phosphohydrolase, EC 3.1.3.5
   H2O + GMP => Phosphate + Guanosine  (cytosol_0)
   Genes: Shewanella_baltica_S15_bc12__testmultiplegenomes.RAST.CDS.1191 or (Shewanella_baltica_S15_bc12__testmultiplegenomes.RAST.CDS.2702 or Shewanella_baltica_S15_bc12__testmultiplegenomes.RAST.CDS.1390) or (Shewanella_baltica_S15_bc12__testmultiplegenomes.RAST.CDS.1941 or Shewanella_baltica_S15_bc12__testmultiplegenomes.RAST.CDS.1191)

7. guanosine phosphate alpha D ribosyltransferase, EC 2.4.2.1, 2.4.2.15
   Phosphate + Guanosine <=> Guanine + Ribose 1-phosphate  (cytosol_0)
   Genes: (Shewanella_baltica_S15_bc12__testmultiplegenomes.RAST.CDS.1094 or Shewanella_baltica_S15_bc12__testmultiplegenomes.RAST.CDS.1905) or (Shewanella_baltica_S15_bc12__testmultiplegenomes.RAST.CDS.1307 or Shewanella_baltica_S15_bc12__testmultiplegenomes.RAST.CDS.1308)

8. GMP diphosphate 5 phospho alpha D ribosyltransferase, EC 2.4.2.22, 2.4.2.7, 2.4.2.8
   PRPP + Guanine => PPi + H+ + GMP  (cytosol_0)
   Genes: Shewanella_baltica_S15_bc12__testmultiplegenomes.RAST.CDS.713 or Shewanella_baltica_S15_bc12__testmultiplegenomes.RAST.CDS.783

9. Deoxyguanosine:orthophosphate ribosyltransferase, EC 2.4.2.1, 2.4.2.4
   Phosphate + Deoxyguanosine <=> Guanine + deoxyribose-1-phosphate  (cytosol_0)
   Genes: (Shewanella_baltica_S15_bc12__testmultiplegenomes.RAST.CDS.1094 or Shewanella_baltica_S15_bc12__testmultiplegenomes.RAST.CDS.1905) or (Shewanella_baltica_S15_bc12__testmultiplegenomes.RAST.CDS.1307 or Shewanella_baltica_S15_bc12__testmultiplegenomes.RAST.CDS.1308)

10. Deoxyadenosine:orthophosphate ribosyltransferase, EC 2.4.2.1
   Phosphate + Deoxyadenosine <=> Adenine + deoxyribose-1-phosphate  (cytosol_0)
   Genes: (Shewanella_baltica_S15_bc12__testmultiplegenomes.RAST.CDS.1094 or Shewanella_baltica_S15_bc12__testmultiplegenomes.RAST.CDS.1905) or (Shewanella_baltica_S15_bc12__testmultiplegenomes.RAST.CDS.1307 or Shewanella_baltica_S15_bc12__testmultiplegenomes.RAST.CDS.1308)

11. AMP diphosphate phospho D ribosyltransferase, EC 2.4.2.7, 2.4.2.8
   PRPP + Adenine => PPi + AMP + H+  (cytosol_0)
   Genes: Shewanella_baltica_S15_bc12__testmultiplegenomes.RAST.CDS.2693

12. Adenosine phosphate alpha D ribosyltransferase, EC 2.4.2.1
   Phosphate + Adenosine <=> Adenine + Ribose 1-phosphate  (cytosol_0)
   Genes: (Shewanella_baltica_S15_bc12__testmultiplegenomes.RAST.CDS.1905 or Shewanella_baltica_S15_bc12__testmultiplegenomes.RAST.CDS.1094) or (Shewanella_baltica_S15_bc12__testmultiplegenomes.RAST.CDS.1307 or Shewanella_baltica_S15_bc12__testmultiplegenomes.RAST.CDS.1308)

13. inosine phosphate alpha D ribosyltransferase, EC 2.4.2.1, 2.4.2.15
   Phosphate + Inosine <=> HYXN + Ribose 1-phosphate  (cytosol_0)
   Genes: (Shewanella_baltica_S15_bc12__testmultiplegenomes.RAST.CDS.1094 or Shewanella_baltica_S15_bc12__testmultiplegenomes.RAST.CDS.1905) or (Shewanella_baltica_S15_bc12__testmultiplegenomes.RAST.CDS.1308 or Shewanella_baltica_S15_bc12__testmultiplegenomes.RAST.CDS.1307)

14. IMP diphosphate phospho D ribosyltransferase, EC 2.4.2.8
   PRPP + HYXN => PPi + H+ + IMP  (cytosol_0)
   Genes: Shewanella_baltica_S15_bc12__testmultiplegenomes.RAST.CDS.783 or Shewanella_baltica_S15_bc12__testmultiplegenomes.RAST.CDS.713

15. IMP:L-aspartate ligase (GDP-forming), EC 6.3.4.4
   GTP + L-Aspartate + IMP => Phosphate + GDP + 2 H+ + Adenylosuccinate  (cytosol_0)
   Genes: Shewanella_baltica_S15_bc12__testmultiplegenomes.RAST.CDS.3836 or Shewanella_baltica_S15_bc12__testmultiplegenomes.RAST.CDS.1129

16. N6 1 2 dicarboxyethylAMP AMP lyase fumarate forming, EC 4.3.2.2
   Adenylosuccinate <=> AMP + Fumarate  (cytosol_0)
   Genes: Shewanella_baltica_S15_bc12__testmultiplegenomes.RAST.CDS.2582 or Shewanella_baltica_S15_bc12__testmultiplegenomes.RAST.CDS.2582

17. 1 5 Phosphoribosyl 5 amino 4 N succinocarboxamide imidazole AMP lyase, EC 4.3.2.2
   SAICAR <=> H+ + Fumarate + AICAR  (cytosol_0)
   Genes: Shewanella_baltica_S15_bc12__testmultiplegenomes.RAST.CDS.2582

18. 1 5 Phosphoribosyl 5 amino 4 imidazolecarboxamide pyrophosphate phosphoribosyltransferase, EC 2.4.2.7
   PPi + H+ + AICAR <=> PRPP + 5-Amino-4-imidazolecarboxyamide  (cytosol_0)
   Genes: Shewanella_baltica_S15_bc12__testmultiplegenomes.RAST.CDS.2693

19. 5 phosphoribosylamine diphosphate phospho alpha D ribosyltransferase glutamate amidating, EC 2.4.2.14
   H2O + L-Glutamine + PRPP => PPi + L-Glutamate + H+ + 5-Phosphoribosylamine  (cytosol_0)
   Genes: Shewanella_baltica_S15_bc12__testmultiplegenomes.RAST.CDS.2846

20. 5-Phospho-D-ribosylamine:glycine ligase (ADP-forming), EC 6.3.4.13
   ATP + Glycine + 5-Phosphoribosylamine => ADP + Phosphate + H+ + GAR  (cytosol_0)
   Genes: Shewanella_baltica_S15_bc12__testmultiplegenomes.RAST.CDS.444

21. 10 Formyltetrahydrofolate 5 phosphoribosylglycinamide formyltransferase, EC 2.1.2.2
   10-Formyltetrahydrofolate + GAR <=> H+ + Tetrahydrofolate + N-Formyl-GAR  (cytosol_0)
   Genes: Shewanella_baltica_S15_bc12__testmultiplegenomes.RAST.CDS.1835

22. 10 Formyltetrahydrofolate 5 phosphoribosyl 5 amino 4 imidazolecarboxamide formyltransferase, EC 2.1.2.3
   10-Formyltetrahydrofolate + AICAR <=> Tetrahydrofolate + FAICAR  (cytosol_0)
   Genes: Shewanella_baltica_S15_bc12__testmultiplegenomes.RAST.CDS.445

23. IMP 1,2-hydrolase (decyclizing), EC 2.1.2.3, 3.5.4.10
   H2O + IMP <=> FAICAR  (cytosol_0)
   Genes: Shewanella_baltica_S15_bc12__testmultiplegenomes.RAST.CDS.445

24. 5 Phosphoribosylformylglycinamide L glutamine amido ligase ADP forming, EC 6.3.5.3
   H2O + ATP + L-Glutamine + N-Formyl-GAR => ADP + Phosphate + L-Glutamate + H+ + 5'-Phosphoribosylformylglycinamidine  (cytosol_0)
   Genes: Shewanella_baltica_S15_bc12__testmultiplegenomes.RAST.CDS.3148 and Shewanella_baltica_S15_bc12__testmultiplegenomes.RAST.CDS.3148

25. 2 Formamido N1 5 phosphoribosylacetamidine cyclo ligase ADP forming, EC 6.3.3.1
   ATP + 5'-Phosphoribosylformylglycinamidine => ADP + Phosphate + H+ + AIR  (cytosol_0)
   Genes: Shewanella_baltica_S15_bc12__testmultiplegenomes.RAST.CDS.1836

26. 5 amino 1 5 phospho D ribosylimidazole carbon dioxide ligase ADP forming, EC 6.3.4.18
   ATP + H2CO3 + AIR => ADP + Phosphate + H+ + 5-phosphoribosyl-5-carboxyaminoimidazole  (cytosol_0)
   Genes: Shewanella_baltica_S15_bc12__testmultiplegenomes.RAST.CDS.3408

27. 5-carboxyamino-1-(5-phospho-D-ribosyl)imidazole carboxymutase, EC 5.4.99.18
   5-phosphoribosyl-5-carboxyaminoimidazole <=> 5'-Phosphoribosyl-4-carboxy-5-aminoimidazole  (cytosol_0)
   Genes: Shewanella_baltica_S15_bc12__testmultiplegenomes.RAST.CDS.3407

28. 1 5 Phosphoribosyl 5 amino 4 carboxyimidazole L aspartate ligase ADP forming, EC 6.3.2.6
   ATP + L-Aspartate + 5'-Phosphoribosyl-4-carboxy-5-aminoimidazole => ADP + Phosphate + H+ + SAICAR  (cytosol_0)
   Genes: Shewanella_baltica_S15_bc12__testmultiplegenomes.RAST.CDS.4091

29. Inosine 5'-monophosphate phosphohydrolase, EC 3.1.3.5, 3.1.3.99
   H2O + IMP => Phosphate + Inosine  (cytosol_0)
   Genes: Shewanella_baltica_S15_bc12__testmultiplegenomes.RAST.CDS.1191 or (Shewanella_baltica_S15_bc12__testmultiplegenomes.RAST.CDS.1390 or Shewanella_baltica_S15_bc12__testmultiplegenomes.RAST.CDS.2702) or (Shewanella_baltica_S15_bc12__testmultiplegenomes.RAST.CDS.1191 or Shewanella_baltica_S15_bc12__testmultiplegenomes.RAST.CDS.1941)

30. ATP:inosine 5'-phosphotransferase, EC 2.7.1.73
   ATP + Inosine => ADP + H+ + IMP  (cytosol_0)
   Genes: Shewanella_baltica_S15_bc12__testmultiplegenomes.RAST.CDS.2655

31. IMP:NAD+ oxidoreductase, EC 1.1.1.205
   H2O + NAD + IMP <=> NADH + H+ + XMP  (cytosol_0)
   Genes: Shewanella_baltica_S15_bc12__testmultiplegenomes.RAST.CDS.3153

32. Xanthosine 5'-phosphate phosphohydrolase, EC 3.1.3.5
   H2O + XMP => Phosphate + Xanthosine  (cytosol_0)
   Genes: Shewanella_baltica_S15_bc12__testmultiplegenomes.RAST.CDS.1191 or (Shewanella_baltica_S15_bc12__testmultiplegenomes.RAST.CDS.1390 or Shewanella_baltica_S15_bc12__testmultiplegenomes.RAST.CDS.2702) or (Shewanella_baltica_S15_bc12__testmultiplegenomes.RAST.CDS.1191 or Shewanella_baltica_S15_bc12__testmultiplegenomes.RAST.CDS.1941)

33. Xanthosine:orthophosphate ribosyltransferase, EC 2.4.2.-, 2.4.2.1
   Phosphate + Xanthosine <=> XAN + Ribose 1-phosphate  (cytosol_0)
   Genes: (Shewanella_baltica_S15_bc12__testmultiplegenomes.RAST.CDS.1094 or Shewanella_baltica_S15_bc12__testmultiplegenomes.RAST.CDS.1905) or (Shewanella_baltica_S15_bc12__testmultiplegenomes.RAST.CDS.1307 or Shewanella_baltica_S15_bc12__testmultiplegenomes.RAST.CDS.1308)

34. Deoxyinosine:orthophosphate ribosyltransferase, EC 2.4.2.1, 2.4.2.4
   Phosphate + Deoxyinosine <=> HYXN + deoxyribose-1-phosphate  (cytosol_0)
   Genes: (Shewanella_baltica_S15_bc12__testmultiplegenomes.RAST.CDS.1905 or Shewanella_baltica_S15_bc12__testmultiplegenomes.RAST.CDS.1094) or (Shewanella_baltica_S15_bc12__testmultiplegenomes.RAST.CDS.1308 or Shewanella_baltica_S15_bc12__testmultiplegenomes.RAST.CDS.1307)

35. ATP guanosine 5 phosphotransferase, EC 2.7.1.73
   ATP + Guanosine => ADP + H+ + GMP  (cytosol_0)
   Genes: Shewanella_baltica_S15_bc12__testmultiplegenomes.RAST.CDS.2655

36. 2 Deoxyguanosine 5 triphosphate oxydized thioredoxin 2 oxidoreductase, EC 1.17.4.2
   GTP + trdrd => H2O + dGTP + trdox  (cytosol_0)
   Genes: Shewanella_baltica_S15_bc12__testmultiplegenomes.RAST.CDS.1695

37. dGTP pyruvate 2 O phosphotransferase, EC 2.7.1.40
   Pyruvate + dGTP <=> Phosphoenolpyruvate + H+ + dGDP  (cytosol_0)
   Genes: Shewanella_baltica_S15_bc12__testmultiplegenomes.RAST.CDS.2154

38. dATP pyruvate 2 O phosphotransferase, EC 2.7.1.40
   Pyruvate + dATP <=> Phosphoenolpyruvate + H+ + dADP  (cytosol_0)
   Genes: Shewanella_baltica_S15_bc12__testmultiplegenomes.RAST.CDS.2154

39. ATP dAMP phosphotransferase, EC 2.7.4.11, 2.7.4.3
   ATP + H+ + dAMP <=> ADP + dADP  (cytosol_0)
   Genes: Shewanella_baltica_S15_bc12__testmultiplegenomes.RAST.CDS.2657

40. ATP:(d)GMP phosphotransferase, EC 2.7.4.12, 2.7.4.8
   ATP + H+ + dGMP <=> ADP + dGDP  (cytosol_0)
   Genes: Shewanella_baltica_S15_bc12__testmultiplegenomes.RAST.CDS.4292

41. ATP dGDP phosphotransferase, EC 2.7.4.6
   ADP + dGTP => ATP + dGDP  (cytosol_0)
   Genes: Shewanella_baltica_S15_bc12__testmultiplegenomes.RAST.CDS.2478

42. 2 Deoxyguanosine 5 triphosphate diphosphohydrolase, EC 3.6.1.-, 3.6.1.19
   H2O + dGTP => PPi + 2 H+ + dGMP  (cytosol_0)
   Genes: Shewanella_baltica_S15_bc12__testmultiplegenomes.RAST.CDS.1183 or Shewanella_baltica_S15_bc12__testmultiplegenomes.RAST.CDS.1184

43. 2'-Deoxyguanosine 5'-monophosphate phosphohydrolase, EC 3.1.3.5
   H2O + dGMP => Phosphate + Deoxyguanosine  (cytosol_0)
   Genes: (Shewanella_baltica_S15_bc12__testmultiplegenomes.RAST.CDS.1941 or Shewanella_baltica_S15_bc12__testmultiplegenomes.RAST.CDS.1191) or Shewanella_baltica_S15_bc12__testmultiplegenomes.RAST.CDS.1191 or (Shewanella_baltica_S15_bc12__testmultiplegenomes.RAST.CDS.1390 or Shewanella_baltica_S15_bc12__testmultiplegenomes.RAST.CDS.2702)

44. rxn04457
   5-Hydroxy-2-oxo-4-ureido-2,5-dihydro-1H-imidazole-5-carboxylate => CO2 + (R)-Allantoin  (cytosol_0)
   Genes: unknown gene

45. ATP GDP phosphotransferase, EC 2.7.4.6
   ATP + GDP <=> ADP + GTP  (cytosol_0)
   Genes: Shewanella_baltica_S15_bc12__testmultiplegenomes.RAST.CDS.2478

46. Adenosine 5'-monophosphate phosphohydrolase, EC 3.1.3.5
   H2O + AMP => Phosphate + Adenosine  (cytosol_0)
   Genes: (Shewanella_baltica_S15_bc12__testmultiplegenomes.RAST.CDS.1832 or Shewanella_baltica_S15_bc12__testmultiplegenomes.RAST.CDS.1834) or Shewanella_baltica_S15_bc12__testmultiplegenomes.RAST.CDS.171 or Shewanella_baltica_S15_bc12__testmultiplegenomes.RAST.CDS.1191 or (Shewanella_baltica_S15_bc12__testmultiplegenomes.RAST.CDS.2702 or Shewanella_baltica_S15_bc12__testmultiplegenomes.RAST.CDS.1390)

47. Adenosine aminohydrolase, EC 3.5.4.4
   H2O + H+ + Adenosine => NH3 + Inosine  (cytosol_0)
   Genes: Shewanella_baltica_S15_bc12__testmultiplegenomes.RAST.CDS.4692

48. P1 P4 bis5 adenosyl tetraphosphate nucleotidebisphosphohydrolase, EC 3.6.1.41
   H2O + AppppA => 2 ADP  (cytosol_0)
   Genes: Shewanella_baltica_S15_bc12__testmultiplegenomes.RAST.CDS.3467

49. GDP phosphohydrolase, EC 3.6.1.42, 3.6.1.5, 3.6.1.6
   H2O + GDP => Phosphate + 2 H+ + GMP  (cytosol_0)
   Genes: Shewanella_baltica_S15_bc12__testmultiplegenomes.RAST.CDS.43

50. ADPribose ribophosphohydrolase, EC 3.6.1.-, 3.6.1.13, 3.6.1.21
   H2O + ADPribose => AMP + 2 H+ + ribose-5-phosphate  (cytosol_0)
   Genes: Shewanella_baltica_S15_bc12__testmultiplegenomes.RAST.CDS.3749

51. 2 Deoxyadenosine 5 diphosphate oxidized thioredoxin 2 oxidoreductase, EC 1.17.4.1
   ADP + trdrd => H2O + dADP + trdox  (cytosol_0)
   Genes: Shewanella_baltica_S15_bc12__testmultiplegenomes.RAST.CDS.2384 or Shewanella_baltica_S15_bc12__testmultiplegenomes.RAST.CDS.2383

52. ATP GTP 3 diphosphotransferase, EC 2.7.6.5
   ATP + GTP => AMP + 2 H+ + Guanosine 5'-triphosphate,3'-diphosphate  (cytosol_0)
   Genes: Shewanella_baltica_S15_bc12__testmultiplegenomes.RAST.CDS.1172 or Shewanella_baltica_S15_bc12__testmultiplegenomes.RAST.CDS.4294

53. Guanosine 3'-diphosphate 5'-triphosphate 5'-phosphohydrolase, EC 3.6.1.11, 3.6.1.40
   H2O + Guanosine 5'-triphosphate,3'-diphosphate => Phosphate + H+ + Guanosine 3',5'-bis(diphosphate)  (cytosol_0)
   Genes: Shewanella_baltica_S15_bc12__testmultiplegenomes.RAST.CDS.408

54. guanosine 3 5 bisdiphosphate 3 diphosphohydrolase, EC 3.1.7.2
   H2O + Guanosine 3',5'-bis(diphosphate) => PPi + GDP  (cytosol_0)
   Genes: Shewanella_baltica_S15_bc12__testmultiplegenomes.RAST.CDS.4294

55. ATP diphosphate lyase cyclizing 3 5 cyclic AMP forming, EC 4.6.1.1
   ATP => PPi + H+ + cAMP  (cytosol_0)
   Genes: Shewanella_baltica_S15_bc12__testmultiplegenomes.RAST.CDS.1221 or Shewanella_baltica_S15_bc12__testmultiplegenomes.RAST.CDS.3647 or Shewanella_baltica_S15_bc12__testmultiplegenomes.RAST.CDS.381

56. Adenosine 3',5'-phosphate 5'-nucleotidohydrolase, EC 3.1.4.17, 3.1.4.53
   H2O + cAMP <=> AMP + H+  (cytosol_0)
   Genes: Shewanella_baltica_S15_bc12__testmultiplegenomes.RAST.CDS.3747

57. 2',3'-Cyclic AMP 3'-nucleotidohydrolase, EC 3.1.4.16
   H2O + 2',3'-Cyclic AMP => H+ + 3'-AMP  (cytosol_0)
   Genes: Shewanella_baltica_S15_bc12__testmultiplegenomes.RAST.CDS.2747

58. 2',3'-Cyclic GMP 3'-nucleotidohydrolase, EC 3.1.4.16
   H2O + 2',3'-Cyclic GMP => H+ + Gp  (cytosol_0)
   Genes: Shewanella_baltica_S15_bc12__testmultiplegenomes.RAST.CDS.2747

59. GTP phosphohydrolase (vesicle-releasing), EC 3.6.1.15, 3.6.1.5, 3.6.5.1
   H2O + GTP => Phosphate + GDP + H+  (cytosol_0)
   Genes: Shewanella_baltica_S15_bc12__testmultiplegenomes.RAST.CDS.576

60. 2'-Deoxyadenosine 5'-monophosphate phosphohydrolase, EC 3.1.3.5
   H2O + dAMP => Phosphate + Deoxyadenosine  (cytosol_0)
   Genes: (Shewanella_baltica_S15_bc12__testmultiplegenomes.RAST.CDS.2702 or Shewanella_baltica_S15_bc12__testmultiplegenomes.RAST.CDS.1390) or Shewanella_baltica_S15_bc12__testmultiplegenomes.RAST.CDS.1191 or (Shewanella_baltica_S15_bc12__testmultiplegenomes.RAST.CDS.1191 or Shewanella_baltica_S15_bc12__testmultiplegenomes.RAST.CDS.1941)

61. Deoxyadenosine aminohydrolase, EC 3.5.4.4
   H2O + H+ + Deoxyadenosine => NH3 + Deoxyinosine  (cytosol_0)
   Genes: Shewanella_baltica_S15_bc12__testmultiplegenomes.RAST.CDS.4692

62. GTP diphosphohydrolase diphosphate forming, EC 3.6.1.19, 3.6.1.8
   H2O + GTP => PPi + 2 H+ + GMP  (cytosol_0)
   Genes: Shewanella_baltica_S15_bc12__testmultiplegenomes.RAST.CDS.1184 or Shewanella_baltica_S15_bc12__testmultiplegenomes.RAST.CDS.1183

63. 2 Deoxyguanosine 5 diphosphate oxidized thioredoxin 2 oxidoreductase, EC 1.17.4.1
   GDP + trdrd => H2O + dGDP + trdox  (cytosol_0)
   Genes: (Shewanella_baltica_S15_bc12__testmultiplegenomes.RAST.CDS.406 or Shewanella_baltica_S15_bc12__testmultiplegenomes.RAST.CDS.244) or Shewanella_baltica_S15_bc12__testmultiplegenomes.RAST.CDS.2384 or Shewanella_baltica_S15_bc12__testmultiplegenomes.RAST.CDS.2383

64. ATP diphosphohydrolase diphosphate forming, EC 3.6.1.8
   H2O + ATP => PPi + AMP + 2 H+  (cytosol_0)
   Genes: (Shewanella_baltica_S15_bc12__testmultiplegenomes.RAST.CDS.1183 or Shewanella_baltica_S15_bc12__testmultiplegenomes.RAST.CDS.1184) or Shewanella_baltica_S15_bc12__testmultiplegenomes.RAST.CDS.705

65. ATP dIDP phosphotransferase, EC 2.7.4.6
   ATP + dIDP <=> ADP + dITP  (cytosol_0)
   Genes: Shewanella_baltica_S15_bc12__testmultiplegenomes.RAST.CDS.2478

66. 2'-Deoxyinosine-5'-triphosphate pyrophosphohydrolase, EC 3.6.1.-, 3.6.1.19
   H2O + dITP => PPi + 2 H+ + dIMP  (cytosol_0)
   Genes: Shewanella_baltica_S15_bc12__testmultiplegenomes.RAST.CDS.1353

67. ATP GMP phosphotransferase, EC 2.7.4.8
   ADP + GDP => ATP + H+ + GMP  (cytosol_0)
   Genes: Shewanella_baltica_S15_bc12__testmultiplegenomes.RAST.CDS.4292

68. 2 Deoxyadenosine 5 triphosphate oxydized thioredoxin 2 oxidoreductase, EC 1.17.4.2
   ATP + trdrd => H2O + dATP + trdox  (cytosol_0)
   Genes: Shewanella_baltica_S15_bc12__testmultiplegenomes.RAST.CDS.1695

69. ATP dADP phosphotransferase, EC 2.7.4.6
   ADP + dATP => ATP + dADP  (cytosol_0)
   Genes: Shewanella_baltica_S15_bc12__testmultiplegenomes.RAST.CDS.2478

70. Inosine 5'-triphosphate pyrophosphohydrolase, EC 3.6.1.-, 3.6.1.19, 3.6.1.8
   H2O + ITP => PPi + 2 H+ + IMP  (cytosol_0)
   Genes: Shewanella_baltica_S15_bc12__testmultiplegenomes.RAST.CDS.1353

71. ATP IDP phosphotransferase, EC 2.7.4.6
   ATP + IDP <=> ADP + ITP  (cytosol_0)
   Genes: Shewanella_baltica_S15_bc12__testmultiplegenomes.RAST.CDS.2478

72. ITP phosphohydrolase, EC 3.6.1.-, 3.6.1.15, 3.6.1.5
   H2O + ITP => Phosphate + H+ + IDP  (cytosol_0)
   Genes: Shewanella_baltica_S15_bc12__testmultiplegenomes.RAST.CDS.826